One subsystem of Lactobacillus parabuchneri strain IPLA 11117 (Tjmoutinho/Lactobacillus), a genome-scale metabolic model of Lentilactobacillus parabuchneri: 7 reactions and 5 genes.
The model file names no subsystems; reactions are grouped by the subsystem or pathway that their identifiers have in BiGG, VMH, KEGG or MetaCyc, so a group may be only a fragment of its pathway.

- ATP + L-Lysine + UDP-N-acetylmuramoyl-L-alanyl-D-glutamate <-> ADP + Phosphate + H+ + UDP-N-acetylmuramoyl-L-alanyl-D-glutamyl-L-lysine in the cytosol. UDP-N-acetylmuramoyl-L-alanyl-D-glutamate:L-lysine gamma-ligase (ADP-forming) (EC 6.3.2.7), encoded by 152331_._15_._peg_._288.
- H2O + Bactoprenyl diphosphate -> Phosphate + 2 H+ + Undecaprenylphosphate in the cytosol. Undecaprenyl-diphosphate phosphohydrolase (EC 3.6.1.27), encoded by 152331_._15_._peg_._2341.
- Undecaprenylphosphate + UDPMurAc(oyl-L-Ala-D-gamma-Glu-L-Lys-D-Ala-D-Ala) <-> UMP + MurAc(oyl-L-Ala-D-gamma-Glu-L-Lys-D-Ala-D-Ala)-diphospho- undecaprenol in the cytosol. UDPMurAc(oyl-L-Ala-D-gamma-Glu-L-Lys-D-Ala-D-Ala):undecaprenyl-phosphate phospho-N-acetylmuramoyl-pentapeptide-transferase (EC 2.7.8.13), encoded by 152331_._15_._peg_._965.
- Undecaprenylphosphate + UDP-N-acetylmuramoyl-L-alanyl-D-glutamyl-6-carboxy-L-lysyl-D-alanyl- D-alanine <-> UMP + Undecaprenyl-diphospho-N-acetylmuramoyl-L-alanyl-D-glutamyl-meso-2-6-diaminopimeloyl-D-alanyl-D-alanine in the cytosol. UDP-N-acetylmuramoyl-L-alanyl-gamma-D-glutamyl-meso-2,6-diaminopimeloyl-D-alanyl-D-alanine:undecaprenyl-phosphate phospho-N-acetylmuramoyl-pentapeptide-transferase (EC 2.7.8.13), encoded by 152331_._15_._peg_._965.
- UDP-N-acetylglucosamine + Undecaprenyl-diphospho-N-acetylmuramoyl-L-alanyl-D-glutamyl-meso-2-6-diaminopimeloyl-D-alanyl-D-alanine <-> UDP + Undecaprenyl-diphospho-N-acetylmuramoyl--N-acetylglucosamine-L-ala-D-glu-meso-2-6-diaminopimeloyl-D-ala-D-ala in the cytosol. UDP-N-acetyl-D-glucosamine:undecaprenyl-diphospho-N-acetylmuramoyl-L-alanyl-gamma-D-glutamyl-meso-2,6-diaminopimeloyl-D-alanyl-D-alanine 4-beta-N-acetylglucosaminlytransferase (EC 2.4.1.227), encoded by 152331_._15_._peg_._963.
- UDP-N-acetylglucosamine + MurAc(oyl-L-Ala-D-gamma-Glu-L-Lys-D-Ala-D-Ala)-diphospho- undecaprenol <-> UDP + Undecaprenyl-diphospho-N-acetylmuramoyl-(N-acetylglucosamine)-L-alanyl-gamma-D-glutamyl-L-lysyl-D-alanyl-D-alanine in the cytosol. UDP-N-acetyl-D-glucosamine:N-acetyl-alpha-D-muramyl(oyl-L-Ala-gamma-D-Glu-L-Lys-D-Ala-D-Ala)-diphosphoundecaprenol 4-beta-N-acetylglucosaminlytransferase (EC 2.4.1.227), encoded by 152331_._15_._peg_._963.
- ATP + NH3 + Undecaprenyl-diphospho-N-acetylmuramoyl-(N-acetylglucosamine)-L-alanyl-gamma-D-glutamyl-L-lysyl-D-alanyl-D-alanine -> ADP + Phosphate + H+ + Undecaprenyl-diphospho-N-acetylmuramoyl-(N-acetylglucosamine)-L-alanyl-D-isoglutaminyl-L-lysyl-D-alanyl-D-alanine in the cytosol. Undecaprenyl-diphospho-N-acetylmuramoyl-(N-acetylglucosamine)-L-alanyl-gamma-D-glutamyl-L-lysyl-D-alanyl-D-alanine:ammonia ligase (ADP-forming) (EC 6.3.5.-), encoded by 152331_._15_._peg_._297.

Genes: 152331_._15_._peg_._963, 152331_._15_._peg_._965, 152331_._15_._peg_._288, 152331_._15_._peg_._297, 152331_._15_._peg_._2341

Subsystem: Peptidoglycan biosynthesis